# Glyoxylate and dicarboxylate metabolism - Parageobacillus thermoglucosidasius DSM 2542
KEGG pathway ptl00630
Organism: Parageobacillus thermoglucosidasius DSM 2542 (Prokaryotes > Bacteria > Bacilli > Parageobacillus)
Derived from the reference map by orthology, which does not show that the pathway is active here.
Class: Metabolism > Carbohydrate metabolism

Glyoxylate cycle (module M00012, complete in this genome)
(1) Acetyl-CoA + Oxaloacetate <=> Citrate. Citrate + CoA <=> Acetyl-CoA + H2O + Oxaloacetate (R00351, EC 2.3.3.1, 2.3.3.5). Catalysed by citrate synthase: AOT13_18125.
(2) Citrate <=> cis-Aconitate. Citrate <=> cis-Aconitate + H2O (R01325, EC 4.2.1.3). Catalysed by aconitate hydratase: AOT13_09820.
(3) cis-Aconitate <=> Isocitrate. Isocitrate <=> cis-Aconitate + H2O (R01900, EC 4.2.1.3). Catalysed by aconitate hydratase: AOT13_09820.
(4) Isocitrate => Glyoxylate. Isocitrate <=> Succinate + Glyoxylate (R00479, EC 4.1.3.1). Catalysed by isocitrate/methylisocitrate lyase: AOT13_06870.
(5) Acetyl-CoA + Glyoxylate <=> (S)-Malate. (S)-Malate + CoA <=> Acetyl-CoA + H2O + Glyoxylate (R00472, EC 2.3.3.9). Catalysed by malate synthase: AOT13_14215.
(6) (S)-Malate <=> Oxaloacetate. (S)-Malate + NAD+ <=> Oxaloacetate + NADH + H+ (R00342, EC 1.1.1.37). Catalysed by malate dehydrogenase: AOT13_18115.

Propanoyl-CoA metabolism, propanoyl-CoA => succinyl-CoA (module M00741, partly present)
(1) Propanoyl-CoA => (S)-Methylmalonyl-CoA. ATP + Propanoyl-CoA + HCO3- <=> ADP + Orthophosphate + (S)-Methylmalonyl-CoA (R01859, EC 6.4.1.3). Catalysed by propionyl-CoA carboxylase beta subunit: AOT13_16250.
(2) (S)-Methylmalonyl-CoA => (R)-Methylmalonyl-CoA. (R)-Methylmalonyl-CoA <=> (S)-Methylmalonyl-CoA (R02765, EC 5.1.99.1). Catalysed by methylmalonyl-CoA/ethylmalonyl-CoA epimerase: AOT13_16255.
(3) (R)-Methylmalonyl-CoA <=> Succinyl-CoA (R00833, EC 5.4.99.2). Catalysed by methylmalonyl-CoA mutase: AOT13_16295, AOT13_16300.

Further reactions
  Acetyl-CoA => Acetoacetyl-CoA. 2 Acetyl-CoA <=> CoA + Acetoacetyl-CoA (R00238, EC 2.3.1.9). Catalysed by acetyl-CoA C-acetyltransferase: AOT13_03585, AOT13_11050.
  (R)-3-Hydroxybutanoyl-CoA => Crotonoyl-CoA. (R)-3-Hydroxybutanoyl-CoA <=> Crotonoyl-CoA + H2O (R03027, EC 4.2.1.55). Catalysed by 3-hydroxybutyryl-CoA dehydratase: AOT13_11670.
  (2S)-Ethylmalonyl-CoA <=> (2R)-Ethylmalonyl-CoA (R09979, EC 5.1.99.1). Catalysed by methylmalonyl-CoA/ethylmalonyl-CoA epimerase: AOT13_16255.
  2-Phosphoglycolate => Glycolate. 2-Phosphoglycolate + H2O <=> Glycolate + Orthophosphate (R01334, EC 3.1.3.18). Catalysed by phosphoglycolate phosphatase: AOT13_14485.
  Glycolate + Oxygen <=> Glyoxylate + Hydrogen peroxide (R00475, EC 1.1.3.15). Catalysed by glycolate dehydrogenase FAD-linked subunit: AOT13_05485, AOT13_10855, AOT13_14220; glycolate dehydrogenase FAD-binding subunit: AOT13_14230; glycolate dehydrogenase iron-sulfur subunit: AOT13_05490, AOT13_10860, AOT13_14225.
  Hydrogen peroxide => Oxygen. 2 Hydrogen peroxide <=> Oxygen + 2 H2O (R00009, EC 1.11.1.6). Catalysed by catalase: AOT13_00555.
  Glyoxylate + L-Glutamate => 2-Oxoglutarate + Glycine. Glycine + 2-Oxoglutarate <=> Glyoxylate + L-Glutamate (R00372, EC 2.6.1.-). Catalysed by 2-aminoadipate transaminase: AOT13_14345.
  Glyoxylate => Glycine. L-Alanine + Glyoxylate <=> Pyruvate + Glycine (R00369, EC 2.6.1.-). Catalysed by 2-aminoadipate transaminase: AOT13_14345.
  Glycine => L-Serine. 5,10-Methylenetetrahydrofolate + Glycine + H2O <=> Tetrahydrofolate + L-Serine (R00945, EC 2.1.2.1). Catalysed by glycine hydroxymethyltransferase: AOT13_03745.
  Hydroxypyruvate => D-Glycerate. D-Glycerate + NAD+ <=> Hydroxypyruvate + NADH + H+ (R01388, EC 1.1.1.26). Catalysed by glyoxylate reductase: AOT13_00220.
  Glycine => Ammonia. Glycine + Tetrahydrofolate + NAD+ <=> 5,10-Methylenetetrahydrofolate + Ammonia + CO2 + NADH + H+ (R01221, EC 1.4.1.27). Catalysed by glycine cleavage system P protein (glycine dehydrogenase) subunit 1: AOT13_16605; glycine cleavage system P protein (glycine dehydrogenase) subunit 2: AOT13_16600; dihydrolipoyl dehydrogenase: AOT13_08295, AOT13_14850, AOT13_16345; glycine cleavage system T protein (aminomethyltransferase): AOT13_16610.
  Oxalate => Formate. Oxalate <=> Formate + CO2 (R00522, EC 4.1.1.2). Catalysed by oxalate decarboxylase: AOT13_13595.
  Formate <=> CO2. Formate + NAD+ <=> H+ + CO2 + NADH (R00519, EC 1.17.1.9). Catalysed by formate dehydrogenase major subunit: AOT13_05885.
  Glycolate => Glyoxylate. Glycolate + Acceptor <=> Glyoxylate + Reduced acceptor (R00476, EC 1.1.99.14). Catalysed by glycolate dehydrogenase FAD-linked subunit: AOT13_05485, AOT13_10855, AOT13_14220; glycolate dehydrogenase FAD-binding subunit: AOT13_14230; glycolate dehydrogenase iron-sulfur subunit: AOT13_05490, AOT13_10860, AOT13_14225.
  Glycolate <=> Glyoxylate. Glycolate + NAD+ <=> Glyoxylate + NADH + H+ (R00717, EC 1.1.1.26). Catalysed by glyoxylate reductase: AOT13_00220.
  L-Glutamate => L-Glutamine. ATP + L-Glutamate + Ammonia <=> ADP + Orthophosphate + L-Glutamine (R00253, EC 6.3.1.2). Catalysed by glutamine synthetase: AOT13_09720.
  Hydroxypyruvate <=> 2-Hydroxy-3-oxopropanoate (R01394, EC 5.3.1.22). Catalysed by hydroxypyruvate isomerase: AOT13_14240.
  D-Glycerate => 2-Phospho-D-glycerate. D-Glycerate + ATP <=> 2-Phospho-D-glycerate + ADP (R08572, EC 2.7.1.165). Catalysed by glycerate 2-kinase: AOT13_03255, AOT13_04030.
  Acetate => Acetyl-CoA. ATP + Acetate + CoA <=> AMP + Diphosphate + Acetyl-CoA (R00235, EC 6.2.1.1). Catalysed by acetyl-CoA synthetase: AOT13_11030, AOT13_18235, AOT13_18290, AOT13_18345.
  N-Formylderivatives => Formate. Formamide + H2O <=> Formate + Ammonia (R00524, EC 3.5.1.49). Catalysed by formamidase: AOT13_10130.
  N-Formylderivatives => Formate. 10-Formyltetrahydrofolate + H2O <=> Formate + Tetrahydrofolate (R00944, EC 3.5.1.10). Catalysed by formyltetrahydrofolate deformylase: AOT13_12615.
  N-Formylderivatives => Formate. L-Formylkynurenine + H2O <=> Formate + L-Kynurenine (R01959, EC 3.5.1.9). Catalysed by arylformamidase: AOT13_16225.
  meso-Tartaric acid <=> 2-Hydroxy-3-oxosuccinate. meso-Tartaric acid + NAD+ <=> 2-Hydroxy-3-oxosuccinate + NADH + H+ (R02545, EC 1.1.1.93). Catalysed by tartrate dehydrogenase/decarboxylase / D-malate dehydrogenase: AOT13_03395.
  (R,R)-Tartaric acid <=> 2-Hydroxy-3-oxosuccinate. (R,R)-Tartaric acid + NAD+ <=> 2-Hydroxy-3-oxosuccinate + NADH + H+ (R06180, EC 1.1.1.93). Catalysed by tartrate dehydrogenase/decarboxylase / D-malate dehydrogenase: AOT13_03395.

Modules complete in this genome
  Glyoxylate cycle (M00012)
  Glycine cleavage system (M00621)
